Glutathione metabolism in Pseudomonas aeruginosa MRW44 1
Subsystem of AGORA2 Pseudomonas aeruginosa MRW44 1, a genome-scale metabolic model of Pseudomonas aeruginosa MRW44 1, version 2.01. It holds 11 reactions and 28 genes.
Reactions are grouped by the subsystem they have in other AGORA2 strains.

- L-cysteinylglycine + H2O -> L-cysteine + Glycine in the cytoplasm. Alanyl Aminopeptidase (Cys-Gly) (EC 3.4.11.1, 3.4.11.2, 3.4.11.23, 3.4.13.-, 3.4.13.18), encoded by A542_RS0124720 or WP_003114412.1 or A542_RS0105885 or A542_RS0110690 or A542_RS0109790 or A542_RS0104100 or WP_003095918.1. Rhea 28786; KEGG R00899; MetaNetX MNXR95828.
- ATP + L-cysteine + L-glutamate -> ADP + gamma-L-Glutamyl-L-cysteine + H+ + phosphate in the cytoplasm. Gamma-Glutamylcysteine Synthetase (EC 6.3.2.2), encoded by A542_RS0102100 or WP_003109990.1. Rhea 13288; KEGG R00894; MetaNetX MNXR100074.
- ATP + gamma-L-Glutamyl-L-cysteine + Glycine -> ADP + Reduced glutathione + H+ + phosphate in the cytoplasm. Glutathione Synthetase (EC 6.3.2.3), encoded by A542_RS0123155 or WP_003100943.1. Rhea 13560; KEGG R00497; MetaNetX MNXR100450.
- 15(S)-HPETE(1-) + 2 Reduced glutathione <-> Oxidized glutathione + H2O + (15S)-15-Hydroxy-5,8,11-cis-13-trans-eicosatetraenoate in the cytoplasm. Glutathione: 15-HPETE oxidoreductase, encoded by WP_003109429.1 or A542_RS0107345 or WP_003090910.1 or WP_003082631.1.
- 2 Reduced glutathione + NADP+ <-> Oxidized glutathione + H+ + NADPH in the cytoplasm. glutathione disulfide reductase (EC 1.8.1.7), encoded by WP_003100366.1 or A542_RS0115000. MetaNetX MNXR2826.
- 2 Reduced glutathione + Hydrogen peroxide -> Oxidized glutathione + 2 H2O in the cytoplasm. Glutathione Peroxidase (EC 1.11.1.9), encoded by WP_003109429.1 or A542_RS0107345 or WP_003090910.1 or WP_003082631.1 or A542_RS0107345 or WP_003109429.1 or WP_003082631.1 or WP_003090910.1. MetaNetX MNXR2828.
- 5-oxoprolinate + ATP + 2 H2O -> ADP + L-glutamate + H+ + phosphate in the cytoplasm. 5-Oxoproline Amidohydrolase (ATP-Hydrolysing) (Ir) (EC 3.5.2.9), encoded by WP_003112934.1 or WP_003082966.1. MetaNetX MNXR33124.
- L-3-Cyanoalanine + L-glutamate + H+ <-> gamma-Glutamyl-beta-cyanoalanine + H2O in the cytoplasm. (5-Glutamyl)-peptide:amino-acid 5-glutamyltransferase (EC 2.3.2.2), encoded by A542_RS0107085 or A542_RS0122915 or A542_RS0123515 or WP_003112970.1 or WP_003112648.1 or WP_003086881.1. MetaNetX MNXR74185.
- L-3-Cyanoalanine + L-glutamate + 2 H+ -> gamma-Glutamyl-3-aminopropiononitrile + CO2 + H2O in the cytoplasm. (5-Glutamyl)-peptide:amino-acid 5-glutamyltransferase (EC 2.3.2.2), encoded by A542_RS0123515 or A542_RS0107085 or A542_RS0122915 or WP_003112648.1 or WP_003086881.1 or WP_003112970.1. MetaNetX MNXR79647.
- L-cysteinylglycine + L-glutamate -> Reduced glutathione + H2O in the cytoplasm. Gamma-glutamyltransferase (EC 2.3.2.2), encoded by WP_003086881.1 or WP_003112648.1 or WP_003112970.1 or A542_RS0123515 or A542_RS0122915 or A542_RS0107085. MetaNetX MNXR31648.
- N1,N8-Bis(glutathionyl)spermidine + Hydroperoxide <-> H2O + ROH + Trypanothione disulfide in the cytoplasm. trypanothione:hydroperoxide oxidoreductase, encoded by A542_RS0115800 or WP_003083605.1 or WP_003086262.1.